One subsystem of Model Exported from COBRA Toolbox (emilpaulitz/PCM), a genome-scale metabolic model of an organism or community that the file does not name: 6 reactions and 1 gene.

1. 2-isopentenyl-diphosphate:AMP delta2-isopentenyltransferase, EC 2.5.1.27
   Adenosine 5-monophosphate + 2 H+, proton + Dimethylallyl_diphosphate => Diphosphate, Pyrophosphate + N6-Prenyladenosine 5'-phosphate  (chloroplast)

2. isopentenyladenosine-5'-monophosphate,NADPH---hemoprotein reductase:oxygen oxidoreductase (trans-zeatin-riboside-monophosphate-forming), EC 1.14.13.-
   O2, oxygen + H+, proton + [Reduced NADPH---hemoprotein reductase] + N6-Prenyladenosine 5'-phosphate <=> H2O, water + [Oxidized NADPH---hemoprotein reductase] + trans-Zeatin riboside monophosphate  (chloroplast)

3. trans-Zeatin riboside monophosphate dephosphorylation
   H2O, water + trans-Zeatin riboside monophosphate <=> Orthophosphate + 2 H+, proton + trans-Zeatin riboside  (chloroplast)

4. dimethylallyl-diphosphate:ADP dimethylallyltransferase, EC 2.5.1.112
   Adenosine 5-diphosphate + 3 H+, proton + Dimethylallyl_diphosphate => Diphosphate, Pyrophosphate + N6-Prenyladenosine 5'-diphosphate  (chloroplast)
   Genes: ATYo_0_1G33350

5. dimethylallyl-diphosphate:ATP dimethylallyltransferase, EC 2.5.1.112
   Adenosine 5-triphosphate + 4 H+, proton + Dimethylallyl_diphosphate => Diphosphate, Pyrophosphate + N6-Prenyladenosine 5'-triphosphate  (chloroplast)
   Genes: ATYo_0_1G33350

6. trans-zeatin riboside transporter, precursor for zeatin/cytokininin production
   trans-Zeatin riboside [chloroplast] => trans-Zeatin riboside [cytosol]

Subsystem: cytokinin biosynthesis